One subsystem of EMBL GEMs Prevotella aurantiaca JCM 15754, a genome-scale metabolic model of Prevotella aurantiaca JCM 15754: 20 reactions and 19 genes.
The model file names no subsystems; reactions are grouped by the subsystem or pathway that their identifiers have in BiGG, VMH, KEGG or MetaCyc, so a group may be only a fragment of its pathway.

1. Adenylosuccinate synthase, EC 6.3.4.4
   L-Aspartate + GTP + IMP → N6-(1,2-Dicarboxyethyl)-AMP + GDP + 2 H+ + Phosphate  (cytosol)
   Genes: WP_025000239.1

2. Adenylsuccinate lyase, EC 4.3.2.2
   N6-(1,2-Dicarboxyethyl)-AMP ⇌ AMP + Fumarate  (cytosol)
   Genes: WP_025000478.1

3. Adenylosuccinate lyase, EC 4.3.2.2
   (S)-2-[5-Amino-1-(5-phospho-D-ribosyl)imidazole-4-carboxamido]succinate ⇌ 5-Amino-1-(5-Phospho-D-ribosyl)imidazole-4-carboxamide + Fumarate  (cytosol)
   Genes: WP_025000478.1

4. Phosphoribosylaminoimidazolecarboxamide formyltransferase, EC 2.1.2.3
   10-Formyltetrahydrofolate + 5-Amino-1-(5-Phospho-D-ribosyl)imidazole-4-carboxamide ⇌ 5-Formamido-1-(5-phospho-D-ribosyl)imidazole-4-carboxamide + 5,6,7,8-Tetrahydrofolate  (cytosol)
   Genes: WP_025000077.1 or WP_025000746.1

5. IMP cyclohydrolase, EC 3.5.4.10
   H2O + IMP ⇌ 5-Formamido-1-(5-phospho-D-ribosyl)imidazole-4-carboxamide  (cytosol)
   Genes: WP_025000077.1 or WP_025000746.1

6. Phosphoribosylglycinamide formyltransferase, EC 2.1.2.2
   10-Formyltetrahydrofolate + N1-(5-Phospho-D-ribosyl)glycinamide ⇌ N2-Formyl-N1-(5-phospho-D-ribosyl)glycinamide + H+ + 5,6,7,8-Tetrahydrofolate  (cytosol)
   Genes: WP_025000740.1

7. Aspartate carbamoyltransferase, EC 2.1.3.2
   L-Aspartate + Carbamoyl phosphate → N-Carbamoyl-L-aspartate + H+ + Phosphate  (cytosol)
   Genes: pyrB [WP_024999680_1] or WP_024999969.1 or (pyrI [WP_024999679_1] and pyrB [WP_024999680_1])

8. Dihydroorotase, EC 3.5.2.3
   (S)-Dihydroorotate + H2O ⇌ N-Carbamoyl-L-aspartate + H+  (cytosol)
   Genes: WP_024999969.1

9. CTP synthase (glutamine), EC 6.3.4.2
   ATP + L-Glutamine + H2O + UTP → ADP + CTP + L-Glutamate + 2 H+ + Phosphate  (cytosol)
   Genes: HXN26_RS06640 [WP_025000010_1]

10. Dihydroorotic acid (menaquinone-8)
   (S)-Dihydroorotate + Menaquinone 8 → Menaquinol 8 + Orotate  (cytosol)
   Genes: WP_025000640.1 and WP_025000641.1

11. Orotate phosphoribosyltransferase, EC 2.4.2.10
   Orotidine 5'-phosphate + Diphosphate ⇌ Orotate + 5-Phospho-alpha-D-ribose 1-diphosphate  (cytosol)
   Genes: WP_025000498.1

12. Glutamine phosphoribosyldiphosphate amidotransferase, EC 2.4.2.14
   L-Glutamine + H2O + 5-Phospho-alpha-D-ribose 1-diphosphate → L-Glutamate + Diphosphate + 5-Phospho-beta-D-ribosylamine  (cytosol)
   Genes: HXN26_RS06935 [WP_024999971_1]

13. Phosphoribosylglycinamide synthase, EC 6.3.4.13
   ATP + Glycine + 5-Phospho-beta-D-ribosylamine ⇌ ADP + N1-(5-Phospho-D-ribosyl)glycinamide + H+ + Phosphate  (cytosol)
   Genes: WP_025000545.1

14. IMP dehydrogenase, EC 1.1.1.205
   H2O + IMP + NAD+ → H+ + NADH + Xanthosine 5'-phosphate  (cytosol)
   Genes: WP_025000965.1

15. GMP synthase, EC 6.3.5.2
   ATP + Ammonium + Xanthosine 5'-phosphate → AMP + GMP + 2 H+ + Diphosphate  (cytosol)
   Genes: WP_024999948.1

16. Guanylate kinase  GMPdATP, EC 2.7.4.8
   DATP + GMP ⇌ DADP + GDP  (cytosol)
   Genes: WP_025001479.1

17. GMP synthase, EC 6.3.5.2
   ATP + L-Glutamine + H2O + Xanthosine 5'-phosphate → AMP + L-Glutamate + GMP + 2 H+ + Diphosphate  (cytosol)
   Genes: WP_024999948.1

18. Orotidine-5'-phosphate decarboxylase, EC 4.1.1.23
   H+ + Orotidine 5'-phosphate → CO2 + UMP  (cytosol)
   Genes: WP_025001350.1

19. Phosphoribosylaminoimidazole synthase, EC 6.3.3.1
   ATP + 2-(Formamido)-N1-(5-phospho-D-ribosyl)acetamidine → ADP + 5-amino-1-(5-phospho-D-ribosyl)imidazole + 2 H+ + Phosphate  (cytosol)

20. Phosphoribosylaminoimidazolesuccinocarboxamide synthase, EC 6.3.2.6
   5-amino-1-(5-phospho-D-ribosyl)imidazole-4-carboxylate + L-Aspartate + ATP → (S)-2-[5-Amino-1-(5-phospho-D-ribosyl)imidazole-4-carboxamido]succinate + ADP + H+ + Phosphate  (cytosol)
   Genes: HXN26_RS08160 [WP_025001347_1]

Genes: WP_025000478.1, WP_025000239.1, WP_025000077.1, WP_025000746.1, pyrB, WP_024999969.1, pyrI, HXN26_RS06640, WP_025000640.1, WP_025000641.1, WP_025000740.1, WP_025001479.1, HXN26_RS06935, WP_024999948.1, WP_025000965.1, WP_025001350.1, WP_025000498.1, WP_025000545.1, HXN26_RS08160

Subsystem: Purine and Pyrimidine Biosynthesis